# Biosynthesis of cofactors - Halorhabdus tiamatea
KEGG pathway hti01240
Organism: Halorhabdus tiamatea (Prokaryotes > Archaea > Methanobacteriota > Halorhabdus)
Genes are placed on KEGG's reference pathway by orthology. The organism may not use every step.
Only part of this genome's gene assignments is listed here.
Class: Pathway map

[Coenzyme A biosynthesis, archaea, 2-oxoisovalerate => 4-phosphopantoate => CoA (module M00914, complete in this genome)]
(1) 3-Methyl-2-oxobutanoic acid => 2-Dehydropantoate. 5,10-Methylenetetrahydrofolate + 3-Methyl-2-oxobutanoic acid + H2O <=> Tetrahydrofolate + 2-Dehydropantoate (R01226, EC 2.1.2.11). Catalysed by 3-methyl-2-oxobutanoate hydroxymethyltransferase: HTIA_0187.
(2) 2-Dehydropantoate => (R)-Pantoate. (R)-Pantoate + NADP+ <=> 2-Dehydropantoate + NADPH + H+ (R02472, EC 1.1.1.169). Catalysed by 2-dehydropantoate 2-reductase: HTIA_0761.
(3) (R)-Pantoate => (R)-4-Phosphopantoate. ATP + (R)-Pantoate <=> ADP + (R)-4-Phosphopantoate (R09378, EC 2.7.1.169). Catalysed by pantoate kinase: HTIA_2471.
(4) (R)-4-Phosphopantoate => D-4'-Phosphopantothenate. ATP + (R)-4-Phosphopantoate + beta-Alanine <=> AMP + Diphosphate + D-4'-Phosphopantothenate (R09379, EC 6.3.2.36). Catalysed by 4-phosphopantoate---beta-alanine ligase: HTIA_2468.
(5) D-4'-Phosphopantothenate => (R)-4'-Phosphopantothenoyl-L-cysteine. CTP + D-4'-Phosphopantothenate + L-Cysteine <=> CMP + Diphosphate + (R)-4'-Phosphopantothenoyl-L-cysteine (R04231, EC 6.3.2.5). Catalysed by phosphopantothenoylcysteine decarboxylase / phosphopantothenate---cysteine ligase: HTIA_2628.
(6) (R)-4'-Phosphopantothenoyl-L-cysteine => Pantetheine 4'-phosphate. (R)-4'-Phosphopantothenoyl-L-cysteine <=> Pantetheine 4'-phosphate + CO2 (R03269, EC 4.1.1.36). Catalysed by phosphopantothenoylcysteine decarboxylase / phosphopantothenate---cysteine ligase: HTIA_2628.
(7) Pantetheine 4'-phosphate => Dephospho-CoA. ATP + Pantetheine 4'-phosphate <=> Diphosphate + Dephospho-CoA (R03035, EC 2.7.7.3). Catalysed by pantetheine-phosphate adenylyltransferase: HTIA_0333.
(8) Dephospho-CoA => CoA. GTP + Dephospho-CoA <=> GDP + CoA (R12608, EC 2.7.1.237). Catalysed by GTP-dependent dephospho-CoA kinase: HTIA_2044.

[De novo pyrimidine biosynthesis, glutamine (+ PRPP) => UMP (module M00051, complete in this genome)]
(1) L-Glutamine => Carbamoyl phosphate. 2 ATP + L-Glutamine + HCO3- + H2O <=> 2 ADP + Orthophosphate + L-Glutamate + Carbamoyl phosphate (R00575, EC 6.3.5.5). Catalysed by carbamoyl-phosphate synthase large subunit: carB (HTIA_0028); carbamoyl-phosphate synthase small subunit: HTIA_0325.
(2) Carbamoyl phosphate => N-Carbamoyl-L-aspartate. Carbamoyl phosphate + L-Aspartate <=> Orthophosphate + N-Carbamoyl-L-aspartate (R01397, EC 2.1.3.2). Catalysed by aspartate carbamoyltransferase catalytic subunit: HTIA_2670; aspartate carbamoyltransferase regulatory subunit: HTIA_2669.
(3) N-Carbamoyl-L-aspartate => (S)-Dihydroorotate. (S)-Dihydroorotate + H2O <=> N-Carbamoyl-L-aspartate (R01993, EC 3.5.2.3). Catalysed by dihydroorotase: HTIA_0829.
(4) (S)-Dihydroorotate => Orotate. (S)-Dihydroorotate + Quinone <=> Orotate + Hydroquinone (R01868, EC 1.3.5.2). Catalysed by dihydroorotate dehydrogenase: HTIA_1382.
(5) Orotate + 5-Phospho-alpha-D-ribose 1-diphosphate => Orotidine 5'-phosphate. Orotidine 5'-phosphate + Diphosphate <=> Orotate + 5-Phospho-alpha-D-ribose 1-diphosphate (R01870, EC 2.4.2.10). Catalysed by orotate phosphoribosyltransferase: HTIA_1327.
(6) Orotidine 5'-phosphate => UMP. Orotidine 5'-phosphate <=> UMP + CO2 (R00965, EC 4.1.1.23). Catalysed by orotidine-5'-phosphate decarboxylase: HTIA_0777.

[F420 biosynthesis, archaea (module M00378, complete in this genome)]
(1) 5-Amino-6-(1-D-ribitylamino)uracil => 5-Amino-5-(4-hydroxybenzyl)-6-(D-ribitylimino)-5,6-dihydrouracil. 5-Amino-6-(1-D-ribitylamino)uracil + L-Tyrosine + S-Adenosyl-L-methionine <=> 5-Amino-5-(4-hydroxybenzyl)-6-(D-ribitylimino)-5,6-dihydrouracil + Iminoglycine + L-Methionine + 5'-Deoxyadenosine (R12161, EC 2.5.1.147). Catalysed by 5-amino-6-(D-ribitylamino)uracil---L-tyrosine 4-hydroxyphenyl transferase: HTIA_1198.
(2) 5-Amino-5-(4-hydroxybenzyl)-6-(D-ribitylimino)-5,6-dihydrouracil => 7,8-Didemethyl-8-hydroxy-5-deazariboflavin. 5-Amino-5-(4-hydroxybenzyl)-6-(D-ribitylimino)-5,6-dihydrouracil + S-Adenosyl-L-methionine <=> 7,8-Didemethyl-8-hydroxy-5-deazariboflavin + Ammonia + L-Methionine + 5'-Deoxyadenosine (R12162, EC 4.3.1.32). Catalysed by 7,8-didemethyl-8-hydroxy-5-deazariboflavin synthase: HTIA_1196.
(3) New starting compound: (2S)-2-Phospholactate => (2S)-Lactyl-2-diphospho-5'-guanosine. (2S)-2-Phospholactate + GTP <=> (2S)-Lactyl-2-diphospho-5'-guanosine + Diphosphate (R09397, EC 2.7.7.68). Catalysed by 2-phospho-L-lactate/phosphoenolpyruvate guanylyltransferase: HTIA_1195.
(4) (2S)-Lactyl-2-diphospho-5'-guanosine + 7,8-Didemethyl-8-hydroxy-5-deazariboflavin => Coenzyme F420-0. 7,8-Didemethyl-8-hydroxy-5-deazariboflavin + (2S)-Lactyl-2-diphospho-5'-guanosine <=> Coenzyme F420-0 + GMP (R09398, EC 2.7.8.28). Catalysed by LPPG:FO 2-phospho-L-lactate transferase: HTIA_0655.
(5) Coenzyme F420-0 => Coenzyme F420-1. Coenzyme F420-0 + GTP + L-Glutamate <=> Coenzyme F420-1 + GDP + Orthophosphate (R09399, EC 6.3.2.31). Catalysed by coenzyme F420-0:L-glutamate ligase / coenzyme F420-1:gamma-L-glutamate ligase: HTIA_1289.
(6) Coenzyme F420-1 => Coenzyme F420. Coenzyme F420-1 + GTP + L-Glutamate <=> Coenzyme F420 + GDP + Orthophosphate (R09400, EC 6.3.2.34). Catalysed by coenzyme F420-0:L-glutamate ligase / coenzyme F420-1:gamma-L-glutamate ligase: HTIA_1289.

[Pyrimidine ribonucleotide biosynthesis, UMP => UDP/UTP,CDP/CTP (module M00052, complete in this genome)]
(1) UMP <=> UDP. ATP + UMP <=> ADP + UDP (R00158, EC 2.7.4.22). Catalysed by uridylate kinase: HTIA_1684.
(2) UDP <=> UTP. ATP + UDP <=> ADP + UTP (R00156, EC 2.7.4.6). Catalysed by nucleoside-diphosphate kinase: HTIA_0650.
(3) UTP => CTP. ATP + UTP + Ammonia <=> ADP + Orthophosphate + CTP (R00571, EC 6.3.4.2). Catalysed by CTP synthase: HTIA_0314. Alternatively: ATP + UTP + L-Glutamine + H2O <=> ADP + Orthophosphate + CTP + L-Glutamate (R00573, EC 6.3.4.2). Catalysed by CTP synthase: HTIA_0314.
(4) CTP <=> CDP. ATP + CDP <=> ADP + CTP (R00570, EC 2.7.4.6). Catalysed by nucleoside-diphosphate kinase: HTIA_0650.

[Adenine ribonucleotide biosynthesis, IMP => ADP,ATP (module M00049, complete in this genome)]
(1) IMP => N6-(1,2-Dicarboxyethyl)-AMP. GTP + IMP + L-Aspartate <=> GDP + Orthophosphate + N6-(1,2-Dicarboxyethyl)-AMP (R01135, EC 6.3.4.4). Catalysed by adenylosuccinate synthase: HTIA_0006.
(2) N6-(1,2-Dicarboxyethyl)-AMP => AMP. N6-(1,2-Dicarboxyethyl)-AMP <=> Fumarate + AMP (R01083, EC 4.3.2.2). Catalysed by adenylosuccinate lyase: HTIA_0399.
(3) AMP => ADP. ATP + AMP <=> 2 ADP (R00127, EC 2.7.4.3). Catalysed by adenylate kinase: HTIA_1925; adenylate kinase: HTIA_0541.
(4) ADP => ATP. ATP + NDP <=> ADP + Nucleoside triphosphate (R00331, EC 2.7.4.6). Catalysed by nucleoside-diphosphate kinase: HTIA_0650.

[Heme biosynthesis, plants and bacteria, glutamate => heme (module M00121, partly present)]
(1) L-Glutamate => L-Glutamyl-tRNA(Glu). tRNA(Glu) + L-Glutamate + ATP <=> L-Glutamyl-tRNA(Glu) + Diphosphate + AMP (R05578, EC 6.1.1.17). Catalysed by glutamyl-tRNA synthetase: HTIA_1629.
(2) L-Glutamyl-tRNA(Glu) => (S)-4-Amino-5-oxopentanoate. L-Glutamyl-tRNA(Glu) + NADPH + H+ <=> (S)-4-Amino-5-oxopentanoate + tRNA(Glu) + NADP+ (R04109, EC 1.2.1.70). Catalysed by glutamyl-tRNA reductase: HTIA_2730.
(3) (S)-4-Amino-5-oxopentanoate => 5-Aminolevulinate. 5-Aminolevulinate <=> (S)-4-Amino-5-oxopentanoate (R02272, EC 5.4.3.8). Catalysed by glutamate-1-semialdehyde 2,1-aminomutase: HTIA_1692.
(4) 5-Aminolevulinate => Porphobilinogen. 2 5-Aminolevulinate <=> Porphobilinogen + 2 H2O (R00036, EC 4.2.1.24). Catalysed by porphobilinogen synthase: HTIA_1240.
(5) Porphobilinogen => Hydroxymethylbilane. 4 Porphobilinogen + H2O <=> Hydroxymethylbilane + 4 Ammonia (R00084, EC 2.5.1.61). Catalysed by hydroxymethylbilane synthase: HTIA_0780.
(6) Hydroxymethylbilane => Uroporphyrinogen III. Hydroxymethylbilane <=> Uroporphyrinogen III + H2O (R03165, EC 4.2.1.75). Catalysed by uroporphyrinogen-III synthase: HTIA_0781.
(7) Uroporphyrinogen III => Coproporphyrinogen III. Uroporphyrinogen III <=> Coproporphyrinogen III + 4 CO2 (R03197, EC 4.1.1.37). Catalysed by uroporphyrinogen decarboxylase: HTIA_1927.
(8) Coproporphyrinogen III => Protoporphyrinogen IX. Reaction R03220 or R06895.
(9) Protoporphyrinogen IX => Protoporphyrin. Protoporphyrinogen IX + 3 Oxygen <=> Protoporphyrin + 3 Hydrogen peroxide (R03222, EC 1.3.3.4). Catalysed by protoporphyrinogen/coproporphyrinogen III oxidase: HTIA_1860. Alternatively: Protoporphyrinogen IX + 3 Quinone <=> Protoporphyrin + 3 Hydroquinone (R09489, EC 1.3.5.3). Catalysed by menaquinone-dependent protoporphyrinogen oxidase: HTIA_0889.
(10) Protoporphyrin => Heme. Protoporphyrin + Fe2+ <=> Heme + 2 H+ (R00310, EC 4.98.1.1). Catalysed by protoporphyrin/coproporphyrin ferrochelatase: HTIA_1928.

[Heme biosynthesis, bacteria, glutamyl-tRNA => coproporphyrin III => heme (module M00926, partly present)]
(1) L-Glutamyl-tRNA(Glu) => (S)-4-Amino-5-oxopentanoate. Reaction R04109 (HTIA_2730), as in step 2 of module M00121.
(2) (S)-4-Amino-5-oxopentanoate => 5-Aminolevulinate. Reaction R02272 (HTIA_1692), as in step 3 of module M00121.
(3) 5-Aminolevulinate => Porphobilinogen. Reaction R00036 (HTIA_1240), as in step 4 of module M00121.
(4) Porphobilinogen => Hydroxymethylbilane. Reaction R00084 (HTIA_0780), as in step 5 of module M00121.
(5) Hydroxymethylbilane => Uroporphyrinogen III. Reaction R03165 (HTIA_0781), as in step 6 of module M00121.
(6) Uroporphyrinogen III => Coproporphyrinogen III. Reaction R03197 (HTIA_1927), as in step 7 of module M00121.
(7) Coproporphyrinogen III => Coproporphyrin III. Coproporphyrinogen III + 3 Oxygen <=> Coproporphyrin III + 3 Hydrogen peroxide (R04178, EC 1.3.3.15). Catalysed by protoporphyrinogen/coproporphyrinogen III oxidase: HTIA_1860.
(8) Coproporphyrin III => Fe-coproporphyrin III. Fe-coproporphyrin III + 2 H+ <=> Coproporphyrin III + Fe2+ (R11329, EC 4.99.1.9). Catalysed by protoporphyrin/coproporphyrin ferrochelatase: HTIA_1928.
(9) Fe-coproporphyrin III => Heme. Fe-coproporphyrin III + 2 Hydrogen peroxide <=> Heme + 2 CO2 + 4 H2O (R11522, EC 1.3.98.5). Catalysed by hydrogen peroxide-dependent heme synthase: HTIA_1138.

[Siroheme biosynthesis, glutamyl-tRNA => siroheme (module M00846, partly present)]
(1) L-Glutamyl-tRNA(Glu) => (S)-4-Amino-5-oxopentanoate. Reaction R04109 (HTIA_2730), as in step 2 of module M00121.
(2) (S)-4-Amino-5-oxopentanoate => 5-Aminolevulinate. Reaction R02272 (HTIA_1692), as in step 3 of module M00121.
(3) 5-Aminolevulinate => Porphobilinogen. Reaction R00036 (HTIA_1240), as in step 4 of module M00121.
(4) Porphobilinogen => Hydroxymethylbilane. Reaction R00084 (HTIA_0780), as in step 5 of module M00121.
(5) Hydroxymethylbilane => Uroporphyrinogen III. Reaction R03165 (HTIA_0781), as in step 6 of module M00121.
(6) Uroporphyrinogen III => Precorrin 2. 2 S-Adenosyl-L-methionine + Uroporphyrinogen III <=> 2 S-Adenosyl-L-homocysteine + Precorrin 2 (R03194, EC 2.1.1.107). Catalysed by uroporphyrin-III C-methyltransferase: HTIA_1348.
(7) Precorrin 2 => Sirohydrochlorin. Precorrin 2 + NAD+ <=> Sirohydrochlorin + NADH + H+ (R03947, EC 1.3.1.76). Catalysed by precorrin-2 dehydrogenase: HTIA_1355.
(8) Sirohydrochlorin => Siroheme. Reaction R02864.

[Menaquinone biosynthesis, chorismate (+ polyprenyl-PP) => menaquinol (module M00116, partly present)]
(1) Chorismate <=> Isochorismate (R01717, EC 5.4.4.2). Catalysed by menaquinone-specific isochorismate synthase: HTIA_0690.
(2) Isochorismate => 2-Succinyl-5-enolpyruvyl-6-hydroxy-3-cyclohexene-1-carboxylate. Isochorismate + 2-Oxoglutarate <=> 2-Succinyl-5-enolpyruvyl-6-hydroxy-3-cyclohexene-1-carboxylate + CO2 (R08165, EC 2.2.1.9). Catalysed by 2-succinyl-5-enolpyruvyl-6-hydroxy-3-cyclohexene-1-carboxylate synthase: menD (HTIA_0691).
(3) 2-Succinyl-5-enolpyruvyl-6-hydroxy-3-cyclohexene-1-carboxylate => (1R,6R)-6-Hydroxy-2-succinylcyclohexa-2,4-diene-1-carboxylate. Reaction R08166.
(4) (1R,6R)-6-Hydroxy-2-succinylcyclohexa-2,4-diene-1-carboxylate => 2-Succinylbenzoate. 2-Succinylbenzoate + H2O <=> (1R,6R)-6-Hydroxy-2-succinylcyclohexa-2,4-diene-1-carboxylate (R04031, EC 4.2.1.113). Catalysed by o-succinylbenzoate synthase: HTIA_2597.
(5) 2-Succinylbenzoate => 2-Succinylbenzoyl-CoA. ATP + 2-Succinylbenzoate + CoA <=> AMP + Diphosphate + 2-Succinylbenzoyl-CoA (R04030, EC 6.2.1.26). Catalysed by o-succinylbenzoate---CoA ligase: HTIA_2596.
(6) 2-Succinylbenzoyl-CoA => 1,4-Dihydroxy-2-naphthoyl-CoA. 2-Succinylbenzoyl-CoA <=> 1,4-Dihydroxy-2-naphthoyl-CoA + H2O (R07263, EC 4.1.3.36). Catalysed by naphthoate synthase: HTIA_2599.
(7) 1,4-Dihydroxy-2-naphthoyl-CoA => 1,4-Dihydroxy-2-naphthoate. Reaction R07262.
(8) 1,4-Dihydroxy-2-naphthoate + all-trans-Polyprenyl diphosphate => Demethylmenaquinol. all-trans-Polyprenyl diphosphate + 1,4-Dihydroxy-2-naphthoate <=> Demethylmenaquinol + Diphosphate + CO2 (R10757, EC 2.5.1.74). Catalysed by 1,4-dihydroxy-2-naphthoate polyprenyltransferase: menA (HTIA_2598).
(9) Demethylmenaquinol => Menaquinol. Reaction R09736.

[Riboflavin biosynthesis, plants and bacteria, GTP => riboflavin/FMN/FAD (module M00125, partly present)]
(1) GTP => 2,5-Diamino-6-(5-phospho-D-ribosylamino)pyrimidin-4(3H)-one. GTP + 4 H2O <=> Formate + 2,5-Diamino-6-(5-phospho-D-ribosylamino)pyrimidin-4(3H)-one + 2 Orthophosphate (R00425, EC 3.5.4.25). Catalysed by 3,4-dihydroxy 2-butanone 4-phosphate synthase / GTP cyclohydrolase II: HTIA_1645.
(2) 2,5-Diamino-6-(5-phospho-D-ribosylamino)pyrimidin-4(3H)-one => 5-Amino-6-(5'-phosphoribosylamino)uracil. Reaction R03459.
(3) 5-Amino-6-(5'-phosphoribosylamino)uracil => 5-Amino-6-(5'-phospho-D-ribitylamino)uracil. Reaction R03458.
(4) 5-Amino-6-(5'-phospho-D-ribitylamino)uracil => 5-Amino-6-(1-D-ribitylamino)uracil. 5-Amino-6-(5'-phospho-D-ribitylamino)uracil + H2O <=> 5-Amino-6-(1-D-ribitylamino)uracil + Orthophosphate (R07280, EC 3.1.3.104). Catalysed by FMN hydrolase / 5-amino-6-(5-phospho-D-ribitylamino)uracil phosphatase: HTIA_1039.
(5) New starting compound: D-Ribulose 5-phosphate => L-3,4-Dihydroxybutan-2-one 4-phosphate. D-Ribulose 5-phosphate <=> L-3,4-Dihydroxybutan-2-one 4-phosphate + Formate (R07281, EC 4.1.99.12). Catalysed by 3,4-dihydroxy 2-butanone 4-phosphate synthase / GTP cyclohydrolase II: HTIA_1645.
(6) 5-Amino-6-(1-D-ribitylamino)uracil + L-3,4-Dihydroxybutan-2-one 4-phosphate => 6,7-Dimethyl-8-(D-ribityl)lumazine. 5-Amino-6-(1-D-ribitylamino)uracil + L-3,4-Dihydroxybutan-2-one 4-phosphate <=> 6,7-Dimethyl-8-(D-ribityl)lumazine + 2 H2O + Orthophosphate (R04457, EC 2.5.1.78). Catalysed by 6,7-dimethyl-8-ribityllumazine synthase: HTIA_1646.
(7) 6,7-Dimethyl-8-(D-ribityl)lumazine => Riboflavin. 2 6,7-Dimethyl-8-(D-ribityl)lumazine <=> Riboflavin + 5-Amino-6-(1-D-ribitylamino)uracil (R00066, EC 2.5.1.9). Catalysed by riboflavin synthase: HTIA_1644.
(8) Riboflavin => FMN. Reaction R00549.
(9) FMN => FAD. Reaction R00161.

[NAD biosynthesis, aspartate => quinolinate => NAD (module M00115, partly present)]
(1) L-Aspartate => Iminoaspartate. L-Aspartate + Oxygen <=> Iminoaspartate + Hydrogen peroxide (R00481, EC 1.4.3.16). Catalysed by L-aspartate oxidase: HTIA_1470.
(2) Iminoaspartate => Quinolinate. Quinolinate + 2 H2O + Orthophosphate <=> Iminoaspartate + Glycerone phosphate (R04292, EC 2.5.1.72). Catalysed by quinolinate synthase: HTIA_1471.
(3) Quinolinate => Nicotinate D-ribonucleotide. Nicotinate D-ribonucleotide + Diphosphate + CO2 <=> Quinolinate + 5-Phospho-alpha-D-ribose 1-diphosphate (R03348, EC 2.4.2.19). Catalysed by nicotinate-nucleotide pyrophosphorylase (carboxylating): HTIA_1469.
(4) Nicotinate D-ribonucleotide => Deamino-NAD+. Reaction R03005.
(5) Deamino-NAD+ => NAD+. ATP + Deamino-NAD+ + Ammonia <=> AMP + Diphosphate + NAD+ (R00189, EC 6.3.1.5). Catalysed by NAD+ synthase: HTIA_1233.

[Thiamine biosynthesis, archaea, AIR (+ NAD+) => TMP/TPP (module M00896, partly present)]
(1) Glycine + NAD+ => ADP-5-ethyl-4-methylthiazole-2-carboxylate. NAD+ + Glycine + Hydrogen sulfide <=> Nicotinamide + ADP-5-ethyl-4-methylthiazole-2-carboxylate + 3 H2O (R12026, EC 2.4.2.59). Catalysed by sulfide-dependent adenosine diphosphate thiazole synthase: HTIA_2465.
(2) ADP-5-ethyl-4-methylthiazole-2-carboxylate => 2-(2-Carboxy-4-methylthiazol-5-yl)ethyl phosphate. Reaction R10711.
(3) New starting compound: Aminoimidazole ribotide => 4-Amino-2-methyl-5-(phosphooxymethyl)pyrimidine. Aminoimidazole ribotide + S-Adenosyl-L-methionine <=> 4-Amino-2-methyl-5-(phosphooxymethyl)pyrimidine + 5'-Deoxyadenosine + L-Methionine + Formate + CO (R03472, EC 4.1.99.17). Catalysed by phosphomethylpyrimidine synthase: thiC (HTIA_2250).
(4) 4-Amino-2-methyl-5-(phosphooxymethyl)pyrimidine => 4-Amino-5-hydroxymethyl-2-methylpyrimidine diphosphate. Reaction R04509.
(5) 4-Amino-5-hydroxymethyl-2-methylpyrimidine diphosphate + 2-(2-Carboxy-4-methylthiazol-5-yl)ethyl phosphate => Thiamin monophosphate. 4-Amino-5-hydroxymethyl-2-methylpyrimidine diphosphate + 2-(2-Carboxy-4-methylthiazol-5-yl)ethyl phosphate <=> Thiamin monophosphate + Diphosphate + CO2 (R10712, EC 2.5.1.3). Catalysed by thiamine-phosphate pyrophosphorylase: HTIA_1576.
(6) Thiamin monophosphate => Thiamin diphosphate. ATP + Thiamin monophosphate <=> ADP + Thiamin diphosphate (R00617, EC 2.7.4.16). Catalysed by thiamine-monophosphate kinase: HTIA_1680.

[C1-unit interconversion, prokaryotes (module M00140, partly present)]
(1) Tetrahydrofolate => 5,10-Methylenetetrahydrofolate. 5,10-Methylenetetrahydrofolate + Glycine + H2O <=> Tetrahydrofolate + L-Serine (R00945, EC 2.1.2.1). Catalysed by glycine hydroxymethyltransferase: HTIA_2562.
(2) 5,10-Methylenetetrahydrofolate <=> 5,10-Methenyltetrahydrofolate. 5,10-Methylenetetrahydrofolate + NADP+ <=> 5,10-Methenyltetrahydrofolate + NADPH (R01220, EC 1.5.1.5). Catalysed by methylenetetrahydrofolate dehydrogenase (NADP+) / methenyltetrahydrofolate cyclohydrolase: HTIA_2563.
(3) 5,10-Methenyltetrahydrofolate <=> 10-Formyltetrahydrofolate. 5,10-Methenyltetrahydrofolate + H2O <=> 10-Formyltetrahydrofolate + H+ (R01655, EC 3.5.4.9). Catalysed by methylenetetrahydrofolate dehydrogenase (NADP+) / methenyltetrahydrofolate cyclohydrolase: HTIA_2563.
(4) 10-Formyltetrahydrofolate => Tetrahydrofolate. Reaction R00943.

[Heme biosynthesis, archaea, siroheme => heme (module M00847, partly present)]
(1) Siroheme => 12,18-Didecarboxysiroheme. Reaction R12000.
(2) 12,18-Didecarboxysiroheme <=> Fe-coproporphyrin III (R12001). Catalysed by Fe-coproporphyrin III synthase: nirJ (HTIA_0636).
(3) Fe-coproporphyrin III => Heme. Fe-coproporphyrin III + 2 S-Adenosyl-L-methionine <=> Heme + 2 CO2 + 2 5'-Deoxyadenosine + 2 L-Methionine (R12002, EC 1.3.98.6). Catalysed by AdoMet-dependent heme synthase: HTIA_0261. Alternatively: Reaction R11522 (HTIA_1138), as in step 9 of module M00926.

[Further reactions]
  Sirohydrochlorin => Cobalt-sirohydrochlorin. Sirohydrochlorin + Cobalt ion <=> Cobalt-sirohydrochlorin + 2 H+ (R05807, EC 4.99.1.3). Catalysed by sirohydrochlorin cobaltochelatase: HTIA_1349.
  3-Ketoglutaryl-[acp] methyl ester => 3-Hydroxyglutaryl-[acp] methyl ester. 3-Ketoglutaryl-[acp] methyl ester + NADPH + H+ <=> 3-Hydroxyglutaryl-[acp] methyl ester + NADP+ (R10116, EC 1.1.1.100). Catalysed by 3-oxoacyl-[acyl-carrier protein] reductase: HTIA_0504.
  3-Ketopimeloyl-[acp] methyl ester => 3-Hydroxypimeloyl-[acp] methyl ester. 3-Ketopimeloyl-[acp] methyl ester + NADPH + H+ <=> 3-Hydroxypimeloyl-[acp] methyl ester + NADP+ (R10120, EC 1.1.1.100). Catalysed by 3-oxoacyl-[acyl-carrier protein] reductase: HTIA_0504.
  Adenylyl-[sulfur-carrier protein] => Thiocarboxy-[sulfur-carrier protein]. [Enzyme]-S-sulfanylcysteine + Adenylyl-[sulfur-carrier protein] + Reduced acceptor <=> AMP + Thiocarboxy-[sulfur-carrier protein] + [Enzyme]-cysteine + Acceptor (R07461, EC 2.8.1.4). Catalysed by tRNA uracil 4-sulfurtransferase: HTIA_2676.
  4-Hydroxy-3-polyprenylbenzoate => 2-Polyprenylphenol. 2-Polyprenylphenol + CO2 <=> 4-Hydroxy-3-polyprenylbenzoate (R04985, EC 4.1.1.98). Catalysed by flavin prenyltransferase: ubiX (HTIA_0362).
  Cob(II)yrinate a,c diamide => Adenosyl cobyrinate a,c diamide. 2 ATP + 2 Cob(II)yrinate a,c diamide + [Reduced NADPH---hemoprotein reductase] <=> 2 Triphosphate + 2 Adenosyl cobyrinate a,c diamide + [Oxidized NADPH---hemoprotein reductase] (R12184, EC 2.5.1.17). Catalysed by cob(I)alamin adenosyltransferase: pduO (HTIA_0230).
  2,5-Diamino-6-(5-phospho-D-ribosylamino)pyrimidin-4(3H)-one => 2,5-Diamino-6-(5-phospho-D-ribitylamino)pyrimidin-4(3H)-one. 2,5-Diamino-6-(5-phospho-D-ribosylamino)pyrimidin-4(3H)-one + NADH + H+ <=> 2,5-Diamino-6-(5-phospho-D-ribitylamino)pyrimidin-4(3H)-one + NAD+ (R09375, EC 1.1.1.302). Catalysed by 2,5-diamino-6-(ribosylamino)-4(3H)-pyrimidinone 5'-phosphate reductase: HTIA_2649.
  2,5-Diamino-6-(5-phospho-D-ribosylamino)pyrimidin-4(3H)-one => 2,5-Diamino-6-(5-phospho-D-ribitylamino)pyrimidin-4(3H)-one. 2,5-Diamino-6-(5-phospho-D-ribosylamino)pyrimidin-4(3H)-one + NADPH + H+ <=> 2,5-Diamino-6-(5-phospho-D-ribitylamino)pyrimidin-4(3H)-one + NADP+ (R09376, EC 1.1.1.302). Catalysed by 2,5-diamino-6-(ribosylamino)-4(3H)-pyrimidinone 5'-phosphate reductase: HTIA_2649.
  6-(Hydroxymethyl)-7,8-dihydropterin => Dihydropteroate. 6-(Hydroxymethyl)-7,8-dihydropterin + 4-Aminobenzoate <=> Dihydropteroate + H2O (R03066, EC 2.5.1.15). Catalysed by dihydropteroate synthase: HTIA_2388.
  6-Hydroxymethyl-7,8-dihydropterin diphosphate => Dihydropteroate. 6-Hydroxymethyl-7,8-dihydropterin diphosphate + 4-Aminobenzoate <=> Diphosphate + Dihydropteroate (R03067, EC 2.5.1.15). Catalysed by dihydropteroate synthase: HTIA_2388.
  UDP-glucose => UDP-glucuronate. UDP-glucose + H2O + 2 NAD+ <=> UDP-glucuronate + 2 NADH + 2 H+ (R00286, EC 1.1.1.22). Catalysed by UDPglucose 6-dehydrogenase: HTIA_1034.
  beta-D-Glucuronoside => D-Glucuronate. H2O + beta-D-Glucuronoside <=> D-Glucuronate + Alcohol (R01478, EC 3.2.1.31). Catalysed by beta-glucuronidase: HTIA_1067.
  L-Tyrosine => Tyramine. L-Tyrosine <=> Tyramine + CO2 (R00736, EC 4.1.1.25). Catalysed by tyrosine decarboxylase / aspartate 1-decarboxylase: HTIA_2492.
  (2R)-O-Phospho-3-sulfolactate => (2R)-3-Sulfolactate. (2R)-O-Phospho-3-sulfolactate + H2O <=> (2R)-3-Sulfolactate + Orthophosphate (R05789, EC 3.1.3.71). Catalysed by 2-phosphosulfolactate phosphatase: HTIA_1449.
  L-Aspartate => beta-Alanine. L-Aspartate <=> beta-Alanine + CO2 (R00489, EC 4.1.1.11). Catalysed by tyrosine decarboxylase / aspartate 1-decarboxylase: HTIA_2492.
  Molybdopterin => Adenylated molybdopterin. ATP + Molybdopterin <=> Diphosphate + Adenylated molybdopterin (R09726, EC 2.7.7.75). Catalysed by molybdopterin adenylyltransferase: HTIA_0320.
  D-Ribose 5-phosphate + D-Glyceraldehyde 3-phosphate + L-Glutamine => Pyridoxal phosphate. D-Ribose 5-phosphate + D-Glyceraldehyde 3-phosphate + L-Glutamine <=> Pyridoxal phosphate + L-Glutamate + 3 H2O + Orthophosphate (R10089, EC 4.3.3.6). Catalysed by pyridoxal 5'-phosphate synthase pdxS subunit: pdxS (HTIA_0015); pyridoxal 5'-phosphate synthase pdxT subunit: HTIA_1303.
  Heme => Heme O. Heme + H2O + trans,trans-Farnesyl diphosphate <=> Heme O + Diphosphate (R07411, EC 2.5.1.141). Catalysed by heme o synthase: HTIA_2262.
  Heme O => Heme A. Heme O + H2O + 2 Acceptor <=> Heme A + 2 Reduced acceptor (R07412, EC 1.17.99.9). Catalysed by heme a synthase: HTIA_0237.
  4-Methyl-5-(2-phosphooxyethyl)thiazole + 4-Amino-5-hydroxymethyl-2-methylpyrimidine diphosphate => Thiamin monophosphate. 4-Amino-5-hydroxymethyl-2-methylpyrimidine diphosphate + 4-Methyl-5-(2-phosphooxyethyl)thiazole <=> Diphosphate + Thiamin monophosphate (R03223, EC 2.5.1.3). Catalysed by thiamine-phosphate pyrophosphorylase: HTIA_1576.
  L-Methionine => S-Adenosyl-L-methionine. Orthophosphate + Diphosphate + S-Adenosyl-L-methionine <=> ATP + L-Methionine + H2O (R00177, EC 2.5.1.6). Catalysed by S-adenosylmethionine synthetase: HTIA_2675.
  Nicotinate => Nicotinate D-ribonucleotide. Nicotinate D-ribonucleotide + Diphosphate + ADP + Orthophosphate <=> Nicotinate + 5-Phospho-alpha-D-ribose 1-diphosphate + ATP + H2O + H+ (R01724, EC 6.3.4.21). Catalysed by nicotinate phosphoribosyltransferase: HTIA_0836.
  Cob(I)alamin => Cobamide coenzyme. ATP + Cob(I)alamin <=> Triphosphate + Cobamide coenzyme (R01492, EC 2.5.1.17). Catalysed by cob(I)alamin adenosyltransferase: pduO.

[Modules complete in this genome]
  Adenine ribonucleotide biosynthesis, IMP => ADP,ATP (M00049)
  De novo pyrimidine biosynthesis, glutamine (+ PRPP) => UMP (M00051)
  Pyrimidine ribonucleotide biosynthesis, UMP => UDP/UTP,CDP/CTP (M00052)
  F420 biosynthesis, archaea (M00378)
  Coenzyme A biosynthesis, archaea, 2-oxoisovalerate => 4-phosphopantoate => CoA (M00914)
  Pyridoxal phosphate biosynthesis, R5P + glyceraldehyde-3P + glutamine => pyridoxal-P (M00916)
